One subsystem of iNdis (maureencarey/paradigm), a genome-scale metabolic model of an organism or community that the file does not name: 6 reactions.
The model file names no subsystems; reactions are grouped by the subsystem or pathway that their identifiers have in BiGG, VMH, KEGG or MetaCyc, so a group may be only a fragment of its pathway.

- Acetyl-CoA + 9 H+ + 3 Malonyl CoA + 6 Nicotinamide adenine dinucleotide phosphate - reduced => 3 CO2 + 3 Coenzyme A + 3 H2O + 6 Nicotinamide adenine dinucleotide phosphate + Octanoyl-CoA (n-C8:0CoA) in the cytoplasm. Fatty acyl CoA synthase  n C80CoA   lumped reaction (EC 2.3.1.86), no gene assigned.
- 3 H+ + Malonyl CoA + 2 Nicotinamide adenine dinucleotide phosphate - reduced + Octanoyl-CoA (n-C8:0CoA) => CO2 + Coenzyme A + Decanoyl-CoA (n-C10:0CoA) + H2O + 2 Nicotinamide adenine dinucleotide phosphate in the cytoplasm. Fatty acyl CoA synthase  n C100CoA (EC 2.3.1.86), no gene assigned.
- Decanoyl-CoA (n-C10:0CoA) + 3 H+ + Malonyl CoA + 2 Nicotinamide adenine dinucleotide phosphate - reduced => CO2 + Coenzyme A + Dodecanoyl-CoA (n-C12:0CoA) + H2O + 2 Nicotinamide adenine dinucleotide phosphate in the cytoplasm. Fatty acyl CoA synthase  n C120CoA (EC 2.3.1.86), no gene assigned.
- Dodecanoyl-CoA (n-C12:0CoA) + 3 H+ + Malonyl CoA + 2 Nicotinamide adenine dinucleotide phosphate - reduced => CO2 + Coenzyme A + H2O + 2 Nicotinamide adenine dinucleotide phosphate + Tetradecanoyl-CoA (n-C14:0CoA) in the cytoplasm. Fatty acyl CoA synthase  n C140CoA (EC 2.3.1.86), no gene assigned.
- 3 H+ + Malonyl CoA + 2 Nicotinamide adenine dinucleotide phosphate - reduced + Tetradecanoyl-CoA (n-C14:0CoA) => CO2 + Coenzyme A + H2O + 2 Nicotinamide adenine dinucleotide phosphate + Palmitoyl-CoA (n-C16:0CoA) in the cytoplasm. Fatty acyl CoA synthase  n C160CoA (EC 2.3.1.86), no gene assigned.
- 3 H+ + Malonyl CoA + 2 Nicotinamide adenine dinucleotide phosphate - reduced + Palmitoyl-CoA (n-C16:0CoA) => CO2 + Coenzyme A + H2O + 2 Nicotinamide adenine dinucleotide phosphate + Stearoyl-CoA (n-C18:0CoA) in the cytoplasm. Fatty acyl CoA synthase  n C180CoA (EC 2.3.1.86), no gene assigned.

Subsystem: Fatty acid elongation